PS_utrecht_gapfilled_RCH2-larabinose (NJPBioInfoProjects/bf768_final_project_psimiae_database): Fatty acid biosynthesis
Organism: an organism or community that the file does not name
16 reactions and 11 genes.
The model file names no subsystems; reactions are grouped by the subsystem or pathway that their identifiers have in BiGG, VMH, KEGG or MetaCyc, so a group may be only a fragment of its pathway.

- Myristoyl-ACP + NADP -> (2E)-Tetradecenoyl-[acp] + NADPH + 2 H+ in the cytosol. Tetradecanoyl-[acyl-carrier protein]:malonyl-CoA C-acyltransferase(decarboxylating, oxoacyl- and enoyl-reducing and thioester-hydrolysing) (EC 1.3.1.10, 2.3.1.85), no gene assigned. KEGG R04967; MetaNetX MNXR109256.
- (2E)-Tetradecenoyl-[acp] + H2O -> HMA in the cytosol. (3R)-3-Hydroxypalmitoyl-[acyl-carrier-protein] hydro-lyase (EC 2.3.1.85, 2.3.1.86, 4.2.1.59, 4.2.1.61), no gene assigned. KEGG R04568; MetaNetX MNXR94879.
- CoA + hexadecenoate + ATP -> AMP + PPi + Hexadecenoyl-CoA in the cytosol. fatty-acid--CoA ligase (hexadecenoate), peroxisomal, no gene assigned. MetaNetX MNXR136034.
- Butyryl-ACP + Malonyl-acyl-carrierprotein- -> CO2 + 3-Oxohexanoyl-[acp] + ACP in the cytosol. butyryl-[acyl-carrier protein]:malonyl-[acyl-carrier-protein] C-acyltransferase (decarboxylating) (EC 2.3.1.85, 2.3.1.180, 2.3.1.179, 2.3.1.41, 2.3.1.86), encoded by PS417_13680 and PS417_02045 and PS417_02030 and PS417_21430 and PS417_08975 and PS417_02120 and PS417_20570. Rhea 42251; KEGG R04952; MetaNetX MNXR109245.
- H+ + Malonyl-CoA + ACP <-> CoA + Malonyl-acyl-carrierprotein- in the cytosol. Malonyl-CoA:[acyl-carrier-protein] S-malonyltransferase (EC 2.3.1.39, 2.3.1.85, 2.3.1.86), encoded by PS417_24515 and PS417_02105 and PS417_02110 and PS417_21435. Rhea 41795; KEGG R01626; MetaNetX MNXR101421.
- H+ + Hexanoyl-ACP + Malonyl-acyl-carrierprotein- -> CO2 + 3-oxooctanoyl-acp + ACP in the cytosol. hexanoyl-[acyl-carrier protein]:malonyl-[acyl-carrier-protein] C-acyltransferase (decarboxylating) (EC 2.3.1.85, 2.3.1.180, 2.3.1.179, 2.3.1.41, 2.3.1.86), encoded by PS417_13680 and PS417_02045 and PS417_02030 and PS417_21430 and PS417_08975 and PS417_02120 and PS417_20570. KEGG R04957; MetaNetX MNXR109248.
- Acetyl-CoA + ACP <-> CoA + Acetyl-ACP in the cytosol. acetyl-CoA:[acyl-carrier-protein] S-acetyltransferase (EC 2.3.1.85, 2.3.1.180, 2.3.1.179, 2.3.1.38, 2.3.1.86), encoded by PS417_24515 and PS417_02105 and PS417_02110 and PS417_21435. KEGG R01624; MetaNetX MNXR95376.
- Malonyl-acyl-carrierprotein- + Acetyl-ACP -> CO2 + Acetoacetyl-ACP + ACP in the cytosol. Acyl-[acyl-carrier-protein]:malonyl-[acyl-carrier-protein] C-acyltransferase (decarboxylating) (EC 2.3.1.85, 2.3.1.180, 2.3.1.179, 2.3.1.41, 2.3.1.86), encoded by PS417_13680 and PS417_02120 and PS417_02045 and PS417_02030 and PS417_08975 and PS417_21430 and PS417_20570. KEGG R04355; MetaNetX MNXR100912.
- Acetyl-ACP + 3 Malonyl-acyl-carrierprotein- + 6 NADPH + 6 H+ -> 3 ACP + 6 NADP + Octanoyl-ACP + 3 H2O + 3 CO2 in the cytosol. fatty acyl-ACP synthase (n-C8:0ACP), mitochondrial, lumped reaction, no gene assigned. MetaNetX MNXR136014.
- Octanoyl-ACP + Malonyl-acyl-carrierprotein- -> CO2 + 3-oxodecanoyl-acp + ACP in the cytosol. Octanoyl-[acyl-carrier protein]:malonyl-[acyl-carrier-protein] C-acyltransferase (decarboxylating) (EC 2.3.1.85, 2.3.1.180, 2.3.1.179, 2.3.1.41, 2.3.1.86), encoded by PS417_13680 and PS417_02120 and PS417_02045 and PS417_02030 and PS417_08975 and PS417_21430 and PS417_20570. KEGG R04960; MetaNetX MNXR109251.
- Malonyl-acyl-carrierprotein- + 2 H+ + 2 NADPH + Octanoyl-ACP -> 2 NADP + ACP + Decanoyl-ACP + CO2 + H2O in the cytosol. fatty-acyl-ACP synthase (n-C10:0ACP), mitochondrial, no gene assigned. MetaNetX MNXR136030.
- Decanoyl-ACP + Malonyl-acyl-carrierprotein- -> CO2 + 3-oxododecanoyl-acp + ACP in the cytosol. Decanoyl-[acyl-carrier protein]:malonyl-[acyl-carrier-protein] C-acyltransferase (decarboxylating) (EC 2.3.1.85, 2.3.1.180, 2.3.1.179, 2.3.1.41, 2.3.1.86), encoded by PS417_13680 and PS417_02045 and PS417_02030 and PS417_21430 and PS417_08975 and PS417_02120 and PS417_20570. KEGG R04963; MetaNetX MNXR109254.
- 2 NADPH + 2 H+ + Decanoyl-ACP + Malonyl-acyl-carrierprotein- -> H2O + Dodecanoyl-ACP + CO2 + 2 NADP + ACP in the cytosol. fatty-acyl-ACP synthase (n-C12:0ACP), mitochondrial, no gene assigned. MetaNetX MNXR136027.
- Dodecanoyl-ACP + Malonyl-acyl-carrierprotein- -> CO2 + 3-oxotetradecanoyl-acp + ACP in the cytosol. dodecanoyl-[acyl-carrier-protein]:malonyl-[acyl-carrier-protein] C-acyltransferase (decarboxylating) (EC 2.3.1.85, 2.3.1.180, 2.3.1.179, 2.3.1.41, 2.3.1.86), encoded by PS417_13680 and PS417_02120 and PS417_02045 and PS417_02030 and PS417_08975 and PS417_21430 and PS417_20570. KEGG R04726; MetaNetX MNXR109082.
- Myristoyl-ACP + Malonyl-acyl-carrierprotein- -> CO2 + 3-oxohexadecanoyl-acp + ACP in the cytosol. Tetradecanoyl-[acyl-carrier protein]:malonyl-[acyl-carrier-protein] C-acyltransferase (decarboxylating) (EC 2.3.1.85, 2.3.1.180, 2.3.1.179, 2.3.1.41, 2.3.1.86), encoded by PS417_13680 and PS417_02120 and PS417_02045 and PS417_02030 and PS417_08975 and PS417_21430 and PS417_20570. KEGG R04968; MetaNetX MNXR109257.
- Malonyl-acyl-carrierprotein- + 2 NADPH + 2 H+ + Palmitoyl-ACP -> ACP + 2 NADP + Octadecanoyl-ACP + H2O + CO2 in the cytosol. fatty-acyl-ACP synthase (n-C18:0ACP), mitochondrial, no gene assigned. MetaNetX MNXR136019.

Genes: PS417_13680, PS417_02045, PS417_02030, PS417_21430, PS417_08975, PS417_02120, PS417_20570, PS417_24515, PS417_02105, PS417_02110, PS417_21435